One subsystem of Path2Models BMID000000140828, a genome-scale metabolic model of Erwinia amylovora (strain CFBP1430): 48 reactions and 57 genes.
The model assigns no subsystems; reactions are grouped by the KEGG pathway of their KEGG reaction, so a group may be only a fragment of its pathway. Arrows are two-way because the pipeline did not curate directions.

1. ATP:L-aspartate 4-phosphotransferase, EC 2.7.2.4
   ATP + L-aspartate(1-) <=> 4-phosphonato-L-aspartic acid(2-) + ADP  (intracellular)
   Genes: EAMY_0139 or EAMY_2951 or EAMY_3339 or MetaCyc_GCM3_140_MONOMER or MetaCyc_GCM3_3014_MONOMER or MetaCyc_GCM3_3405_MONOMER

2. L-Aspartate-4-semialdehyde:NADP+ oxidoreductase (phosphorylating), EC 1.2.1.11
   H(+) + 4-phosphonato-L-aspartic acid(2-) + NADPH <=> L-aspartate 4-semialdehyde + NADP(+) + phosphate  (intracellular)
   Genes: EAMY_3471 or MetaCyc_GCM3_2466_MONOMER or MetaCyc_GCM3_3539_MONOMER

3. L-Homoserine:NAD+ oxidoreductase, EC 1.1.1.3
   H(+) + NADH(2-) + L-aspartate 4-semialdehyde <=> L-homoserine zwitterion + NAD(+)  (intracellular)
   Genes: EAMY_0139 or EAMY_2951

4. L-homoserine:NADP+ oxidoreductase, EC 1.1.1.3
   H(+) + L-aspartate 4-semialdehyde + NADPH <=> L-homoserine zwitterion + NADP(+)  (intracellular)
   Genes: EAMY_0139 or EAMY_2951 or MetaCyc_GCM3_140_MONOMER or MetaCyc_GCM3_3014_MONOMER

5. Succinyl-CoA:L-homoserine O-succinyltransferase, EC 2.3.1.46
   CoA + O-succinyl-L-homoserinate(1-) <=> L-homoserine zwitterion + succinyl-CoA(5-)  (intracellular)
   Genes: EAMY_3342

6. S-methyl-5-thio-D-ribulose-1-phosphate hydro-lyase, EC 4.2.1.109
   H2O + 5-(methylsulfanyl)-2,3-dioxopentyl phosphate(2-) <=> S-methyl-5-thio-D-ribulose 1-phosphate(2-)  (intracellular)
   Genes: EAMY_0873

7. 5-Methylthio-5-deoxy-D-ribose-1-phosphate ketol-isomerase, EC 5.3.1.23
   S-methyl-5-thio-alpha-D-ribose 1-phosphate(2-) <=> S-methyl-5-thio-D-ribulose 1-phosphate(2-)  (intracellular)
   Genes: EAMY_0876

8. ATP:S5-methyl-5-thio-D-ribose 1-phosphotransferase, EC 2.7.1.100
   H(+) + S-methyl-5-thio-alpha-D-ribose 1-phosphate(2-) + ADP <=> ATP + 5-S-methyl-5-thio-alpha-D-ribofuranose  (intracellular)
   Genes: EAMY_0877 or MetaCyc_GCM3_919_MONOMER

9. Methylthioadenosine methylthioribohydrolase, EC 3.2.2.16, 3.2.2.9
   adenine + 5-S-methyl-5-thio-alpha-D-ribofuranose <=> 5'-S-methyl-5'-thioadenosine + H2O  (intracellular)
   Genes: EAMY_2767 or MetaCyc_GCM3_2830_MONOMER

10. S-adenosylmethioninamine:putrescine 3-aminopropyltransferase, EC 2.5.1.16
   H(+) + spermidine(3+) + 5'-S-methyl-5'-thioadenosine <=> putrescine + S-adenosylmethioninaminium  (intracellular)
   Genes: EAMY_2805 or MetaCyc_GCM3_2080_MONOMER or MetaCyc_GCM3_2868_MONOMER

11. S-adenosyl-L-methionine carboxy-lyase [(5-deoxy-5-adenosyl)(3-aminopropyl)methylsulfonium-forming], EC 4.1.1.50
   H(+) + S-adenosyl-L-methionine <=> CO(2) + S-adenosylmethioninaminium  (intracellular)
   Genes: EAMY_2806 or MetaCyc_GCM3_2869_MONOMER

12. S-adenosylmethioninamine:spermidine 3-aminopropyltransferase, EC 2.5.1.16, 2.5.1.22
   H(+) + 5'-S-methyl-5'-thioadenosine + spermine(4+) <=> spermidine(3+) + S-adenosylmethioninaminium  (intracellular)
   Genes: EAMY_2805

13. S-methyl-5'-thioadenosine:phosphate S-methyl-5-thio-alpha-D-ribosyl-transferase, EC 2.4.2.28
   adenine + S-methyl-5-thio-alpha-D-ribose 1-phosphate(2-) <=> 5'-S-methyl-5'-thioadenosine + phosphate  (intracellular)
   Genes: MetaCyc_GCM3_2830_MONOMER

14. L-cystathionine L-homocysteine-lyase (deaminating; pyruvate-forming), EC 4.4.1.8
   H2O + L-cystathionine dizwitterion <=> homocysteine zwitterion + NH4(+) + pyruvate  (intracellular)
   Genes: EAMY_0468 or EAMY_2079 or MetaCyc_GCM3_497_MONOMER

15. 5-Methyltetrahydropteroyltri-L-glutamate:L-homocysteine S-methyltransferase, EC 2.1.1.14
   homocysteine zwitterion + 5-methyltetrahydropteroyltri-L-glutamate(4-) <=> tetrahydropteroyltri-L-glutamate(4-) + L-methionine zwitterion  (intracellular)
   Genes: EAMY_0208 or EAMY_0941 or MetaCyc_GCM3_220_MONOMER or MetaCyc_GCM3_983_MONOMER

16. R07396, EC 2.6.1.2, 2.6.1.42, 2.6.1.5, 2.6.1.57, 2.6.1.6, 2.6.1.73
   4-methylthio-2-oxobutanoate + L-glutamate <=> 2-oxoglutarate + L-methionine zwitterion  (intracellular)
   Genes: EAMY_3303

17. L-cysteate:2-oxoglutarate aminotransferase, EC 2.6.1.1
   2-oxoglutarate + L-cysteate(1-) <=> 3-sulfonatopyruvate(2-) + L-glutamate  (intracellular)
   Genes: EAMY_1363 or MetaCyc_GCM3_1414_MONOMER or MetaCyc_GCM3_2430_MONOMER

18. 3-sulfino-L-alanine:2-oxoglutarate aminotransferase, EC 2.6.1.-, 2.6.1.1
   2-oxoglutarate + 3-sulfino-L-alanine <=> 3-sulfinyl-pyruvate + L-glutamate  (intracellular)
   Genes: EAMY_1363

19. L-Cysteine:2-oxoglutarate aminotransferase, EC 2.6.1.1, 2.6.1.3
   2-oxoglutarate + L-cysteine zwitterion <=> 3-mercaptopyruvate + L-glutamate  (intracellular)
   Genes: EAMY_1363

20. 3-Mercaptopyruvate:cyanide sulfurtransferase, EC 2.8.1.2
   pyruvate + trioxidosulfanidosulfate(1-) <=> 3-mercaptopyruvate + HSO(3)(-)  (intracellular)
   Genes: EAMY_2585

21. L-cysteine:2-oxoglutarate aminotransferase, EC 2.6.1.1
   2-oxoglutarate + L-cysteine zwitterion <=> 3-mercaptopyruvate + glutamate(1-)  (intracellular)
   Genes: EAMY_1363

22. O-acetyl-L-homoserine acetate-lyase (L-homocysteine forming), EC 2.5.1.49
   H(+) + thioredoxin + trioxidosulfanidosulfate(1-) + O-acetyl-L-homoserine zwitterion <=> homocysteine zwitterion + thioredoxin disulfide + acetate + HSO(3)(-)  (intracellular)
   Genes: EAMY_0138

23. O3-acetyl-L-serine:hydrogen-sulfide 2-amino-2-carboxyethyltransferase, EC 2.5.1.47, 2.5.1.49, 2.5.1.65, 4.2.99.8
   acetate + L-cysteine zwitterion <=> O-acetyl-L-serine zwitterion + hydrogen sulfide  (intracellular)
   Genes: EAMY_2484 or EAMY_2490 or MetaCyc_GCM3_2545_MONOMER or MetaCyc_GCM3_2551_MONOMER

24. acetyl-CoA:L-serine O-acetyltransferase, EC 2.3.1.30
   CoA + O-acetyl-L-serine zwitterion <=> acetyl-CoA(4-) + L-serine  (intracellular)
   Genes: EAMY_0102 or MetaCyc_GCM3_105_MONOMER

25. L-Serine hydro-lyase, EC 4.3.1.17
   2-aminoacrylic acid + H2O <=> L-serine  (intracellular)
   Genes: EAMY_2012

26. L-serine hydro-lyase (adding homocysteine; L-cystathionine-forming), EC 4.2.1.22
   H2O + L-cystathionine dizwitterion <=> homocysteine zwitterion + L-serine  (intracellular)
   Genes: MetaCyc_GCM3_2545_MONOMER or MetaCyc_GCM3_2551_MONOMER

27. S-(5-deoxy-D-ribos-5-yl)-L-homocysteine homocysteine-lyase [(4S)-4,5-dihydroxypentan-2,3-dione-forming], EC 4.4.1.21
   homocysteine zwitterion + (S)-4,5-dihydroxypentane-2,3-dione <=> S-(5-deoxy-D-ribos-5-yl)-L-homocysteine zwitterion  (intracellular)
   Genes: EAMY_0812 or MetaCyc_GCM3_847_MONOMER

28. S-Adenosyl-L-homocysteine homocysteinylribohydrolase, EC 3.2.2.9
   adenine + S-(5-deoxy-D-ribos-5-yl)-L-homocysteine zwitterion <=> S-adenosyl-L-homocysteine + H2O  (intracellular)
   Genes: EAMY_2767 or MetaCyc_GCM3_2830_MONOMER

29. S-Adenosyl-L-methionine:DNA (cytosine-5-)-methyltransferase, EC 2.1.1.37
   H(+) + a DNA 5-methylcytosine + S-adenosyl-L-homocysteine <=> DNA-Cytosines + S-adenosyl-L-methionine  (intracellular)
   Genes: EAMY_0063 or EAMY_2153 or MetaCyc_GCM3_2205_MONOMER

30. ATP:L-methionine S-adenosyltransferase, EC 2.5.1.6
   H2O + ATP + L-methionine zwitterion <=> diphosphate(3-) + S-adenosyl-L-methionine + phosphate  (intracellular)
   Genes: EAMY_0603 or MetaCyc_GCM3_633_MONOMER

31. S-Adenosyl-L-methionine:L-homocysteine S-methyltransferase, EC 2.1.1.-, 2.1.1.10
   H(+) + S-adenosyl-L-homocysteine + L-methionine zwitterion <=> homocysteine zwitterion + S-adenosyl-L-methionine  (intracellular)
   Genes: EAMY_0208 or EAMY_0941 or MetaCyc_GCM3_1115_MONOMER

32. O4-succinyl-L-homoserine:hydrogen sulfide S-(3-amino-3-carboxypropyl)transferase, EC 2.5.1.-, 2.5.1.48, 4.2.99.9
   O-succinyl-L-homoserinate(1-) + hydrogen sulfide <=> homocysteine zwitterion + succinate(2-)  (intracellular)
   Genes: EAMY_0138

33. 5-Methyltetrahydrofolate:L-homocysteine S-methyltransferase, EC 2.1.1.13, 2.1.1.14
   L-methionine zwitterion + (6S)-5,6,7,8-tetrahydrofolate <=> homocysteine zwitterion + 5-methyltetrahydrofolate(2-)  (intracellular)
   Genes: EAMY_0208 or EAMY_0941

34. Trimethylaminoacetate:L-homosysteine S-methyltransferase, EC 2.1.1.5
   homocysteine zwitterion + betaine <=> N,N-dimethylglycine zwitterion + L-methionine zwitterion  (intracellular)
   Genes: EAMY_0208 or EAMY_0941

35. L-methionine methanethiol-lyase (deaminating;2-oxobutanoate-forming), EC 4.4.1.11
   H2O + L-methionine zwitterion <=> NH4(+) + 2-oxobutanoate + methanethiol  (intracellular)
   Genes: EAMY_2799 or MetaCyc_GCM3_2853_MONOMER or MetaCyc_GCM3_2862_MONOMER

36. O-Succinyl-L-homoserine succinate-lyase (deaminating; 2-oxobutanoate-forming), EC 2.5.1.48, 4.2.99.9
   H(+) + H2O + O-succinyl-L-homoserinate(1-) <=> 2 H(+) + NH4(+) + 2-oxobutanoate + succinate(2-)  (intracellular)
   Genes: EAMY_0138 or MetaCyc_GCM3_139_MONOMER or MetaCyc_GCM3_3408_MONOMER

37. L-cystathionine cysteine-lyase (deaminating; 2-oxobutanoate-forming), EC 4.4.1.1
   H2O + L-cystathionine dizwitterion <=> NH4(+) + 2-oxobutanoate + L-cysteine zwitterion  (intracellular)
   Genes: MetaCyc_GCM3_2545_MONOMER

38. L-Cysteine hydrogen-sulfide-lyase (deaminating; pyruvate-forming), EC 4.1.99.1, 4.4.1.1, 4.4.1.8
   H2O + L-cysteine zwitterion <=> H(+) + NH4(+) + pyruvate + hydrogen sulfide  (intracellular)
   Genes: EAMY_0468 or EAMY_2079

39. O-acetyl-L-homoserine:hydrogen sulfide S-(3-amino-3-carboxypropyl)transferase, EC 2.5.1.49, 4.2.99.10, 4.2.99.8
   O-acetyl-L-homoserine zwitterion + hydrogen sulfide <=> homocysteine zwitterion + acetate  (intracellular)
   Genes: EAMY_0138

40. O3-Acetyl-L-serine acetate-lyase (adding hydrogen sulfide), EC 2.5.1.47, 2.5.1.48
   H(+) + S-sulfo-L-cysteine + acetate <=> trioxidosulfanidosulfate(1-) + O-acetyl-L-serine zwitterion  (intracellular)
   Genes: EAMY_2490 or MetaCyc_GCM3_2545_MONOMER or MetaCyc_GCM3_2551_MONOMER

41. O-Acetyl-L-homoserine succinate-lyase (adding cysteine), EC 2.5.1.48, 2.5.1.49, 4.2.99.9
   H(+) + acetate + L-cystathionine dizwitterion <=> L-cysteine zwitterion + O-acetyl-L-homoserine zwitterion  (intracellular)
   Genes: EAMY_0138 or MetaCyc_GCM3_139_MONOMER

42. O-Succinyl-L-homoserine succinate-lyase (adding cysteine), EC 2.5.1.48, 4.2.99.9
   H(+) + succinate(2-) + L-cystathionine dizwitterion <=> L-cysteine zwitterion + O-succinyl-L-homoserinate(1-)  (intracellular)
   Genes: EAMY_0138 or MetaCyc_GCM3_139_MONOMER or MetaCyc_GCM3_3408_MONOMER

43. D-cysteine sulfide-lyase (deaminating; pyruvate-forming), EC 4.4.1.15
   H2O + D-cysteine zwitterion <=> H(+) + NH4(+) + pyruvate + hydrogen sulfide  (intracellular)
   Genes: MetaCyc_GCM3_2187_MONOMER

44. L-Cystine L-Cysteine-lyase (deaminating), EC 4.4.1.1, 4.4.1.8
   H2O + L-cystine zwitterion <=> NH4(+) + pyruvate + 3-disulfanyl-L-alanine zwitterion  (intracellular)
   Genes: EAMY_0468 or EAMY_2079

45. L-Methionine:oxygen oxidoreductase (deaminating), EC 1.4.3.2
   H2O + dioxygen + L-methionine zwitterion <=> NH4(+) + hydrogen peroxide + 4-methylthio-2-oxobutanoate  (intracellular)
   Genes: EAMY_3303

46. 1,2-dihydroxy-5-(methylthio)pent-1-en-3-one:oxygen oxidoreductase (formate-forming), EC 1.13.11.54
   H(+) + 4-methylthio-2-oxobutanoate + formate <=> dioxygen + 1,2-dihydroxy-3-keto-5-methylthiopentene  (intracellular)
   Genes: EAMY_0875

47. 1,2-dihydroxy-5-(methylthio)pent-1-en-3-one:oxygen oxidoreductase (formate- and CO-forming), EC 1.13.11.53
   H(+) + dioxygen + 1,2-dihydroxy-3-keto-5-methylthiopentene <=> H(+) + 3-(methylthio)propionate + carbon monoxide(1+) + formate  (intracellular)
   Genes: EAMY_0875

48. 2-hydroxy-5-(methylthio)-3-oxopent-1-enyl phosphate phosphohydrolase, EC 3.1.3.77, 3.1.3.87
   H2O + 5-(methylsulfanyl)-2,3-dioxopentyl phosphate(2-) <=> H(+) + 1,2-dihydroxy-3-keto-5-methylthiopentene + phosphate  (intracellular)
   Genes: EAMY_0874

Subsystem: Cysteine and methionine metabolism